Cardiolipin Biosynthesis CL(18:0/22:6(4Z,7Z,10Z,13Z,16Z,19Z)/22:5(4Z,7Z,10Z,13Z,16Z)/20:4(5Z,8Z,11Z,14Z)) (SMP0213773)

Organism: Homo sapiens
Category: Metabolite Pathway / Metabolic

Description:
Cardiolipin (CL) is an important component of the inner mitochondrial membrane where it constitutes about 20% of the total lipid composition. It is essential for the optimal function of numerous enzymes that are involved in mitochondrial energy metabolism (Wikipedia). Cardiolipin biosynthesis occurs mainly in the mitochondria, but there also exists an alternative synthesis route for CDP-diacylglycerol that takes place in the endoplasmic reticulum. This second route may supplement this pathway. All membrane-localized enzymes are coloured dark green in the image. First, dihydroxyacetone phosphate (or glycerone phosphate) from glycolysis is used by the cytosolic enzyme glycerol-3-phosphate dehydrogenase [NAD(+)] to synthesize sn-glycerol 3-phosphate. Second, the mitochondrial outer membrane enzyme glycerol-3-phosphate acyltransferase esterifies an acyl-group to the sn-1 position of sn-glycerol 3-phosphate to form 1-acyl-sn-glycerol 3-phosphate (lysophosphatidic acid or LPA). Third, the enzyme 1-acyl-sn-glycerol-3-phosphate acyltransferase converts LPA into phosphatidic acid (PA or 1,2-diacyl-sn-glycerol 3-phosphate) by esterifying an acyl-group to the sn-2 position of the glycerol backbone. PA is then transferred to the inner mitochondrial membrane to continue cardiolipin synthesis. Fourth, magnesium-dependent phosphatidate cytidylyltransferase catalyzes the conversion of PA into CDP-diacylglycerol. Fifth, CDP-diacylglycerol--glycerol-3-phosphate 3-phosphatidyltransferase synthesizes phosphatidylglycerophosphate (PGP). Sixth, phosphatidylglycerophosphatase and protein-tyrosine phosphatase dephosphorylates PGP to form phosphatidylglycerol (PG). Last, cardiolipin synthase catalyzes the synthesis of cardiolipin by transferring a phosphatidyl group from a second CDP-diacylglycerol to PG. It requires a divalent metal cation cofactor.

Proteins:
Glycerol-3-phosphate dehydrogenase [NAD(+)], cytoplasmic (GPD1, P21695); 1-Acyl-sn-glycerol-3-phosphate acyltransferase epsilon (AGPAT5, Q9NUQ2); Phosphatidate cytidylyltransferase 2 (CDS2, O95674); CDP-diacylglycerol--glycerol-3-phosphate 3-phosphatidyltransferase, mitochondrial (PGS1, Q32NB8); Phosphatidylglycerophosphatase and protein-tyrosine phosphatase 1 (PTPMT1, Q8WUK0); Cardiolipin synthase (CRLS1, Q9UJA2); Glycerol-3-phosphate acyltransferase

Genes in the diagram:
GPAM

Metabolites:
CDP-DG(18:0/22:6(4Z,7Z,10Z,13Z,16Z,19Z)); CDP-DG(22:5(4Z,7Z,10Z,13Z,16Z)/20:4(5Z,8Z,11Z,14Z)); Coenzyme A; Cytidine monophosphate; Cytidine triphosphate; Dihydroxyacetone phosphate; Docosahexaenoyl-CoA; Glycerol 3-phosphate; Heptadecanoyl-CoA; Hydrogen Ion; LysoPA(18:0/0:0); NAD; NADH; PA(18:0/22:6(4Z,7Z,10Z,13Z,16Z,19Z)); PG(16:0/16:0); PGP(18:0/22:6(4Z,7Z,10Z,13Z,16Z,19Z)); Phosphate; Pyrophosphate; Water

Reactions among these elements:
1. Dihydroxyacetone phosphate + NADH => Glycerol 3-phosphate + NAD; enzyme: Glycerol-3-phosphate dehydrogenase [NAD(+)], cytoplasmic (GPD1)
2. LysoPA(18:0/0:0) + Docosahexaenoyl-CoA => PA(18:0/22:6(4Z,7Z,10Z,13Z,16Z,19Z)) + Coenzyme A; enzyme: 1-Acyl-sn-glycerol-3-phosphate acyltransferase epsilon (AGPAT5)
3. Cytidine triphosphate + PA(18:0/22:6(4Z,7Z,10Z,13Z,16Z,19Z)) => Pyrophosphate + CDP-DG(18:0/22:6(4Z,7Z,10Z,13Z,16Z,19Z)); enzyme: Phosphatidate cytidylyltransferase 2 (CDS2)
4. CDP-DG(18:0/22:6(4Z,7Z,10Z,13Z,16Z,19Z)) + Glycerol 3-phosphate => PGP(18:0/22:6(4Z,7Z,10Z,13Z,16Z,19Z)) + Cytidine monophosphate; enzyme: CDP-diacylglycerol--glycerol-3-phosphate 3-phosphatidyltransferase, mitochondrial (PGS1)

References:
PMID 16678169, PMID 21173190, PMID 22409430, PMID 16460752, PMID 24549054, PMID 7772607, PMID 14702039, PMID 17974005